TparvaMuguga (maureencarey/paradigm): TCA cycle
Organism: an organism or community that the file does not name
3 reactions and 2 genes.
The model file names no subsystems; reactions are grouped by the subsystem or pathway that their identifiers have in BiGG, VMH, KEGG or MetaCyc, so a group may be only a fragment of its pathway.

1. MDH4, EC 1.1.99.16
   L-Malate + Menaquinone 6 => Menaquinol 6 + Oxaloacetate  (cytosol)
   Genes: TP03_0758-t26_1-p1

2. Pyruvate dehydrogenase (dihydrolipoamide dehydrogenase) reversible, EC 1.8.1.4
   Dihydrolipoamide + Nicotinamide adenine dinucleotide => H+ + Lipoamide + Nicotinamide adenine dinucleotide - reduced  (cytosol)
   Genes: TP03_0227-t26_1-p1

3. Oxoglutarate dehydrogenase (lipoamide), EC 1.2.4.2
   2-Oxoglutarate + H+ + Lipoamide => CO2 + S Succinyldihydrolipoamide  (cytosol)

Genes: TP03_0758-t26_1-p1, TP03_0227-t26_1-p1